Glycosaminoglycan degradation in Arabidopsis thaliana
Subsystem of iRS1597 (opencobra/m_model_collection), a genome-scale metabolic model of Arabidopsis thaliana. It holds 5 reactions and 6 genes.
The model file names no subsystems; reactions are grouped by the subsystem or pathway that their identifiers have in BiGG, VMH, KEGG or MetaCyc, so a group may be only a fragment of its pathway.

1. R07807_c
   H2O + Glycan (G13032_c) → Glycan (G06780_c) + D-Galactose  (cytoplasm)
   Genes: BGAL2 [AT3G52840] or AT3G54440

2. R07810_c
   Glycan (G06780_c) + H2O → Glycan (G08421_c) + N-Acetyl-D-galactosamine  (cytoplasm)
   Genes: HEXO2 [AT1G05590] or HEXO1 [AT3G55260]

3. R07809_c
   H2O + Glycan (G13033_c) → Glycan (G08421_c) + N-Acetyl-D-galactosamine  (cytoplasm)
   Genes: HEXO2 [AT1G05590] or HEXO1 [AT3G55260]

4. acetyl-CoA:heparan-alpha-D-glucosaminide N-acetyltransferase
   Glycan (G13037_c) + Acetyl-CoA ⇌ Glycan (G13038_c) + CoA  (cytoplasm)
   Genes: AT5G27730

5. R07816_c
   Glycan (G13038_c) + H2O → N-Acetyl-D-glucosamine + Glycan (G13039_c)  (cytoplasm)
   Genes: CYL1 [AT5G13690]